1196172.3 (emmamglass/PATHGENN): Peptidoglycan biosynthesis
Organism: Listeria monocytogenes serotype 4b str. 02-1289
8 reactions and 10 genes.
The model file names no subsystems; reactions are grouped by the subsystem or pathway that their identifiers have in BiGG, VMH, KEGG or MetaCyc, so a group may be only a fragment of its pathway.
Identifiers like lmog:BN389_08840 are KEGG genes, often of other species, which seem to stand in for this genome's matching genes.

- UDP-N-acetylmuramoyl-L-alanyl-D-glutamyl-L-lysine + ATP + Ala-Ala <-> UDP-N-acetylmuramoyl-L-alanyl-D-glutamyl-L-lysyl-D-alanyl-D-alanine + ADP + Phosphate + H+ in the cytosol. Udp-N-Acetylmuramoyl-L-Alanyl-D-Glutamyl-L-Lysine:Alanyl-D-Alanine Ligase (Adp-Forming) (EC 6.3.2.10), encoded by lmog:BN389_08840 or halk:CUU95_12670 or kim:G3T16_04170 or dsf:UWK_01734 or hmo:HM1_1592.
- Bactoprenyl diphosphate + H2O -> Phosphate + 2 H+ + Undecaprenylphosphate in the cytosol. Undecaprenyl-diphosphate phosphohydrolase (EC 3.6.1.27), encoded by lmf:LMOf2365_1645 or lmf:LMOf2365_2042.
- UDPMurAc(oyl-L-Ala-D-gamma-Glu-L-Lys-D-Ala-D-Ala) + Undecaprenylphosphate <-> MurAc(oyl-L-Ala-D-gamma-Glu-L-Lys-D-Ala-D-Ala)-diphospho- undecaprenol + UMP in the cytosol. Udpmurac(Oyl-L-Ala-D-Gamma-Glu-L-Lys-D-Ala-D-Ala):Undecaprenyl-Phosphate Phospho-N-Acetylmuramoyl-Pentapeptide-Transferase (EC 2.7.8.13), encoded by lmc:Lm4b_02058.
- Undecaprenylphosphate + UDP-N-acetylmuramoyl-L-alanyl-D-glutamyl-6-carboxy-L-lysyl-D-alanyl- D-alanine <-> UMP + Undecaprenyl-diphospho-N-acetylmuramoyl-L-alanyl-D-glutamyl-meso-2-6-diaminopimeloyl-D-alanyl-D-alanine in the cytosol. Udp-N-Acetylmuramoyl-L-Alanyl-Gamma-D-Glutamyl-Meso-2,6-Diaminopimeloyl-D-Alanyl-D-Alanine:Undecaprenyl-Phosphate Phospho-N-Acetylmuramoyl-Pentapeptide-Transferase (EC 2.7.8.13), encoded by lmc:Lm4b_02058.
- Undecaprenyl-diphospho-N-acetylmuramoyl-L-alanyl-D-glutamyl-meso-2-6-diaminopimeloyl-D-alanyl-D-alanine + UDP-N-acetylglucosamine <-> Undecaprenyl-diphospho-N-acetylmuramoyl--N-acetylglucosamine-L-ala-D-glu-meso-2-6-diaminopimeloyl-D-ala-D-ala + UDP in the cytosol. Udp-N-Acetyl-D-Glucosamine:Undecaprenyl-Diphospho-N-Acetylmuramoyl-L-Alanyl-Gamma-D-Glutamyl-Meso-2,6-Diaminopimeloyl-D-Alanyl-D-Alanine 4-Beta-N-Acetylglucosaminlytransferase (EC 2.4.1.227), encoded by lmf:LMOf2365_2067 or lxy:O159_16300.
- MurAc(oyl-L-Ala-D-gamma-Glu-L-Lys-D-Ala-D-Ala)-diphospho- undecaprenol + UDP-N-acetylglucosamine <-> Undecaprenyl-diphospho-N-acetylmuramoyl-(N-acetylglucosamine)-L-alanyl-gamma-D-glutamyl-L-lysyl-D-alanyl-D-alanine + UDP in the cytosol. Udp-N-Acetyl-D-Glucosamine:N-Acetyl-Alpha-D-Muramyl(Oyl-L-Ala-Gamma-D-Glu-L-Lys-D-Ala-D-Ala)-Diphosphoundecaprenol 4-Beta-N-Acetylglucosaminlytransferase (EC 2.4.1.227), encoded by lmf:LMOf2365_2067 or lxy:O159_16300.
- ATP + L-Lysine + UDP-N-acetylmuramoyl-L-alanyl-D-glutamate -> UDP-N-acetylmuramoyl-L-alanyl-gamma-D-glutamyl-L-lysine + ADP + Phosphate + H+ in the cytosol. UDP-N-acetylmuramoyl-L-alanyl-D-glutamate:L-lysine ligase (EC 6.3.2.7), no gene assigned.
- ATP + Ala-Ala + UDP-N-acetylmuramoyl-L-alanyl-gamma-D-glutamyl-L-lysine -> UDPMurAc(oyl-L-Ala-D-gamma-Glu-L-Lys-D-Ala-D-Ala) + ADP + Phosphate + H+ in the cytosol. UDP-N-acetylmuramoyl-L-alanyl-D-glutamyl-L-lysine:alanyl-D-alanine (EC 6.3.2.10), no gene assigned.

Genes: lmog:BN389_08840, halk:CUU95_12670, kim:G3T16_04170, dsf:UWK_01734, hmo:HM1_1592, lmf:LMOf2365_2067, lxy:O159_16300, lmf:LMOf2365_1645, lmf:LMOf2365_2042, lmc:Lm4b_02058